A KEGG organism pathway
Organism: Sphingobium indicum B90A (Prokaryotes > Bacteria > Alphaproteobacteria > Sphingobium) (part 2 of 2)
Derived from the reference map by orthology, which does not show that the pathway is active here.

Reaction sequence 13 (genes listed for only part of it):
(9) Enoylpimeloyl-[acp] methyl ester => Pimeloyl-[acyl-carrier protein] methyl ester. Enoylpimeloyl-[acp] methyl ester + NADPH + H+ <=> Pimeloyl-[acyl-carrier protein] methyl ester + NADP+ (R10122, EC 1.3.1.10). Catalysed by enoyl-[acyl-carrier protein] reductase I: SIDU_17075.
(10) Pimeloyl-[acyl-carrier protein] methyl ester => Pimeloyl-[acyl-carrier protein]. Reaction R09725. No gene is listed for this step.

Reaction sequence 14 (genes listed for only part of it):
(1) GTP => 2,5-Diamino-6-(5-phospho-D-ribosylamino)pyrimidin-4(3H)-one. GTP + 4 H2O <=> Formate + 2,5-Diamino-6-(5-phospho-D-ribosylamino)pyrimidin-4(3H)-one + 2 Orthophosphate (R00425, EC 3.5.4.25). Catalysed by GTP cyclohydrolase II: SIDU_15865; 3,4-dihydroxy 2-butanone 4-phosphate synthase / GTP cyclohydrolase II: SIDU_14645.
(2) 2,5-Diamino-6-(5-phospho-D-ribosylamino)pyrimidin-4(3H)-one => 5-Amino-6-(5'-phosphoribosylamino)uracil. 2,5-Diamino-6-(5-phospho-D-ribosylamino)pyrimidin-4(3H)-one + H2O <=> 5-Amino-6-(5'-phosphoribosylamino)uracil + Ammonia (R03459, EC 3.5.4.26). Catalysed by diaminohydroxyphosphoribosylaminopyrimidine deaminase / 5-amino-6-(5-phosphoribosylamino)uracil reductase: SIDU_14655.
(3) 5-Amino-6-(5'-phosphoribosylamino)uracil => 5-Amino-6-(5'-phospho-D-ribitylamino)uracil. 5-Amino-6-(5'-phospho-D-ribitylamino)uracil + NADP+ <=> 5-Amino-6-(5'-phosphoribosylamino)uracil + NADPH + H+ (R03458, EC 1.1.1.193). Catalysed by diaminohydroxyphosphoribosylaminopyrimidine deaminase / 5-amino-6-(5-phosphoribosylamino)uracil reductase: SIDU_14655.
(4) 5-Amino-6-(5'-phospho-D-ribitylamino)uracil => 5-Amino-6-(1-D-ribitylamino)uracil. Reaction R07280. No gene is listed for this step.
(5) New starting compound: D-Ribulose 5-phosphate => L-3,4-Dihydroxybutan-2-one 4-phosphate. D-Ribulose 5-phosphate <=> L-3,4-Dihydroxybutan-2-one 4-phosphate + Formate (R07281, EC 4.1.99.12). Catalysed by 3,4-dihydroxy 2-butanone 4-phosphate synthase / GTP cyclohydrolase II: SIDU_14645.
(6) 5-Amino-6-(1-D-ribitylamino)uracil + L-3,4-Dihydroxybutan-2-one 4-phosphate => 6,7-Dimethyl-8-(D-ribityl)lumazine. 5-Amino-6-(1-D-ribitylamino)uracil + L-3,4-Dihydroxybutan-2-one 4-phosphate <=> 6,7-Dimethyl-8-(D-ribityl)lumazine + 2 H2O + Orthophosphate (R04457, EC 2.5.1.78). Catalysed by 6,7-dimethyl-8-ribityllumazine synthase: SIDU_14640.
(7) 6,7-Dimethyl-8-(D-ribityl)lumazine => Riboflavin. 2 6,7-Dimethyl-8-(D-ribityl)lumazine <=> Riboflavin + 5-Amino-6-(1-D-ribitylamino)uracil (R00066, EC 2.5.1.9). Catalysed by riboflavin synthase: SIDU_14650.
(8) Riboflavin => FMN. ATP + Riboflavin <=> ADP + FMN (R00549, EC 2.7.1.26). Catalysed by riboflavin kinase / FMN adenylyltransferase: SIDU_03930.
(9) FMN => FAD. ATP + FMN <=> Diphosphate + FAD (R00161, EC 2.7.7.2). Catalysed by riboflavin kinase / FMN adenylyltransferase: SIDU_03930.

Reaction sequence 15:
(1) L-Glutamine => Carbamoyl phosphate. 2 ATP + L-Glutamine + HCO3- + H2O <=> 2 ADP + Orthophosphate + L-Glutamate + Carbamoyl phosphate (R00575, EC 6.3.5.5). Catalysed by carbamoyl-phosphate synthase large subunit: SIDU_07405, SIDU_16020; carbamoyl-phosphate synthase small subunit: SIDU_07420.
(2) Carbamoyl phosphate => N-Carbamoyl-L-aspartate. Carbamoyl phosphate + L-Aspartate <=> Orthophosphate + N-Carbamoyl-L-aspartate (R01397, EC 2.1.3.2). Catalysed by aspartate carbamoyltransferase catalytic subunit: pyrB (SIDU_01275).
(3) N-Carbamoyl-L-aspartate => (S)-Dihydroorotate. (S)-Dihydroorotate + H2O <=> N-Carbamoyl-L-aspartate (R01993, EC 3.5.2.3). Catalysed by dihydroorotase: SIDU_01270, SIDU_06945.
(4) (S)-Dihydroorotate => Orotate. (S)-Dihydroorotate + Quinone <=> Orotate + Hydroquinone (R01868, EC 1.3.5.2). Catalysed by dihydroorotate dehydrogenase: SIDU_16280.
(5) Orotate + 5-Phospho-alpha-D-ribose 1-diphosphate => Orotidine 5'-phosphate. Orotidine 5'-phosphate + Diphosphate <=> Orotate + 5-Phospho-alpha-D-ribose 1-diphosphate (R01870, EC 2.4.2.10). Catalysed by orotate phosphoribosyltransferase: SIDU_10430.
(6) Orotidine 5'-phosphate => UMP. Orotidine 5'-phosphate <=> UMP + CO2 (R00965, EC 4.1.1.23). Catalysed by orotidine-5'-phosphate decarboxylase: SIDU_07880.

Reaction sequence 16 (genes listed for only part of it):
(1) Chorismate <=> 4-Hydroxybenzoate. Reaction R01302. No gene is listed for this step.
(2) 4-Hydroxybenzoate + all-trans-Polyprenyl diphosphate => 4-Hydroxy-3-polyprenylbenzoate. all-trans-Polyprenyl diphosphate + 4-Hydroxybenzoate <=> 4-Hydroxy-3-polyprenylbenzoate + Diphosphate (R05000, EC 2.5.1.39). Catalysed by 4-hydroxybenzoate polyprenyltransferase: SIDU_15305.
(3) 4-Hydroxy-3-polyprenylbenzoate => 2-Polyprenylphenol. Reaction R04985. No gene is listed for this step.
(4) 2-Polyprenylphenol => 2-Polyprenyl-6-hydroxyphenol. Reaction R08768. No gene is listed for this step.
(5) 2-Polyprenyl-6-hydroxyphenol => 2-Polyprenyl-6-methoxyphenol. 2-Polyprenyl-6-hydroxyphenol + S-Adenosyl-L-methionine <=> 2-Polyprenyl-6-methoxyphenol + S-Adenosyl-L-homocysteine (R08769, EC 2.1.1.222). Catalysed by 2-polyprenyl-6-hydroxyphenyl methylase / 3-demethylubiquinone-9 3-methyltransferase: SIDU_02595.
(6) 2-Polyprenyl-6-methoxyphenol => 2-Methoxy-6-all-trans-polyprenyl-1,4-benzoquinol. 2-Polyprenyl-6-methoxyphenol + Oxygen <=> 2-Methoxy-6-all-trans-polyprenyl-1,4-benzoquinol + H2O (R12658, EC 1.14.13.-). Catalysed by 2-octaprenyl-6-methoxyphenol hydroxylase: SIDU_16350.
(7) 2-Methoxy-6-all-trans-polyprenyl-1,4-benzoquinol => 5-Methoxy-2-methyl-3-(all-trans-polyprenyl)benzene-1,4-diol. S-Adenosyl-L-methionine + 2-Methoxy-6-all-trans-polyprenyl-1,4-benzoquinol <=> S-Adenosyl-L-homocysteine + 5-Methoxy-2-methyl-3-(all-trans-polyprenyl)benzene-1,4-diol (R09737, EC 2.1.1.201). Catalysed by demethylmenaquinone methyltransferase / 2-methoxy-6-polyprenyl-1,4-benzoquinol methylase: ubiE (SIDU_09725).
(8) 5-Methoxy-2-methyl-3-(all-trans-polyprenyl)benzene-1,4-diol => 3-Demethylubiquinol. 5-Methoxy-2-methyl-3-(all-trans-polyprenyl)benzene-1,4-diol + Reduced acceptor + Oxygen <=> 3-Demethylubiquinol + Acceptor + H2O (R12067, EC 1.14.99.60). Catalysed by 3-demethoxyubiquinol 3-hydroxylase: SIDU_00480.
(9) 3-Demethylubiquinol => Ubiquinol. S-Adenosyl-L-methionine + 3-Demethylubiquinol <=> S-Adenosyl-L-homocysteine + Ubiquinol (R12657, EC 2.1.1.64). Catalysed by 2-polyprenyl-6-hydroxyphenyl methylase / 3-demethylubiquinone-9 3-methyltransferase: SIDU_02595.

Reaction sequence 17 (genes listed for only part of it):
(1) Sulfur-carrier protein => Adenylyl-[sulfur-carrier protein]. Reaction R07459. No gene is listed for this step.
(2) Adenylyl-[sulfur-carrier protein] => Thiocarboxy-[sulfur-carrier protein]. Reaction R07461. No gene is listed for this step.
(3) New starting compound: L-Tyrosine => Iminoglycine. Reaction R10246. No gene is listed for this step.
(4) 1-Deoxy-D-xylulose 5-phosphate + Iminoglycine + Thiocarboxy-[sulfur-carrier protein] => 2-[(2R,5Z)-2-Carboxy-4-methylthiazol-5(2H)-ylidene]ethyl phosphate. 1-Deoxy-D-xylulose 5-phosphate + Iminoglycine + Thiocarboxy-[sulfur-carrier protein] <=> 2-[(2R,5Z)-2-Carboxy-4-methylthiazol-5(2H)-ylidene]ethyl phosphate + Sulfur-carrier protein + 2 H2O (R10247, EC 2.8.1.10). Catalysed by thiazole synthase: SIDU_13475.
(5) 2-[(2R,5Z)-2-Carboxy-4-methylthiazol-5(2H)-ylidene]ethyl phosphate => 2-(2-Carboxy-4-methylthiazol-5-yl)ethyl phosphate. Reaction R09977. No gene is listed for this step.
(6) New starting compound: Aminoimidazole ribotide => 4-Amino-2-methyl-5-(phosphooxymethyl)pyrimidine. Aminoimidazole ribotide + S-Adenosyl-L-methionine <=> 4-Amino-2-methyl-5-(phosphooxymethyl)pyrimidine + 5'-Deoxyadenosine + L-Methionine + Formate + CO (R03472, EC 4.1.99.17). Catalysed by phosphomethylpyrimidine synthase: SIDU_16425.
(7) 4-Amino-2-methyl-5-(phosphooxymethyl)pyrimidine => 4-Amino-5-hydroxymethyl-2-methylpyrimidine diphosphate. ATP + 4-Amino-2-methyl-5-(phosphooxymethyl)pyrimidine <=> ADP + 4-Amino-5-hydroxymethyl-2-methylpyrimidine diphosphate (R04509, EC 2.7.4.7). Catalysed by hydroxymethylpyrimidine/phosphomethylpyrimidine kinase: SIDU_01115.
(8) 4-Amino-5-hydroxymethyl-2-methylpyrimidine diphosphate + 2-(2-Carboxy-4-methylthiazol-5-yl)ethyl phosphate => Thiamin monophosphate. 4-Amino-5-hydroxymethyl-2-methylpyrimidine diphosphate + 2-(2-Carboxy-4-methylthiazol-5-yl)ethyl phosphate <=> Thiamin monophosphate + Diphosphate + CO2 (R10712, EC 2.5.1.3). Catalysed by thiamine-phosphate pyrophosphorylase: SIDU_07715, SIDU_15700.
(9) Thiamin monophosphate => Thiamin diphosphate. ATP + Thiamin monophosphate <=> ADP + Thiamin diphosphate (R00617, EC 2.7.4.16). Catalysed by thiamine-monophosphate kinase: SIDU_14725.

Reaction sequence 18 (genes listed for only part of it):
(1) D-Erythrose 4-phosphate <=> 4-Phospho-D-erythronate. Reaction R01825. No gene is listed for this step.
(2) 4-Phospho-D-erythronate <=> 2-Oxo-3-hydroxy-4-phosphobutanoate. Reaction R04210. No gene is listed for this step.
(3) 2-Oxo-3-hydroxy-4-phosphobutanoate <=> O-Phospho-4-hydroxy-L-threonine. O-Phospho-4-hydroxy-L-threonine + 2-Oxoglutarate <=> 2-Oxo-3-hydroxy-4-phosphobutanoate + L-Glutamate (R05085, EC 2.6.1.52). Catalysed by phosphoserine aminotransferase: SIDU_17025.
(4) O-Phospho-4-hydroxy-L-threonine => 2-Amino-3-oxo-4-phosphonooxybutyrate. O-Phospho-4-hydroxy-L-threonine + NAD+ <=> 2-Amino-3-oxo-4-phosphonooxybutyrate + NADH + H+ (R05681, EC 1.1.1.262). Catalysed by 4-hydroxythreonine-4-phosphate dehydrogenase: pdxA (SIDU_02365).
(5) 2-Amino-3-oxo-4-phosphonooxybutyrate => 3-Amino-2-oxopropyl phosphate. 2-Amino-3-oxo-4-phosphonooxybutyrate <=> 3-Amino-2-oxopropyl phosphate + CO2 (R07406, EC 1.1.1.262). Catalysed by 4-hydroxythreonine-4-phosphate dehydrogenase: pdxA.
(6) 3-Amino-2-oxopropyl phosphate => Pyridoxine phosphate. 3-Amino-2-oxopropyl phosphate + 1-Deoxy-D-xylulose 5-phosphate <=> Pyridoxine phosphate + Orthophosphate + 2 H2O (R05838, EC 2.6.99.2). Catalysed by pyridoxine 5-phosphate synthase: SIDU_10435.
(7) Pyridoxine phosphate => Pyridoxal phosphate. Pyridoxine phosphate + Oxygen <=> Hydrogen peroxide + Pyridoxal phosphate (R00278, EC 1.4.3.5). Catalysed by pyridoxamine 5'-phosphate oxidase: SIDU_17060.

Reaction sequence 19 (genes listed for only part of it):
(1) L-Valine <=> 3-Methyl-2-oxobutanoic acid. L-Valine + 2-Oxoglutarate <=> 3-Methyl-2-oxobutanoic acid + L-Glutamate (R01214, EC 2.6.1.42). Catalysed by branched-chain amino acid aminotransferase: SIDU_16345.
(2) 3-Methyl-2-oxobutanoic acid => 2-Dehydropantoate. 5,10-Methylenetetrahydrofolate + 3-Methyl-2-oxobutanoic acid + H2O <=> Tetrahydrofolate + 2-Dehydropantoate (R01226, EC 2.1.2.11). Catalysed by 3-methyl-2-oxobutanoate hydroxymethyltransferase: SIDU_02550.
(3) 2-Dehydropantoate => (R)-Pantoate. (R)-Pantoate + NADP+ <=> 2-Dehydropantoate + NADPH + H+ (R02472, EC 1.1.1.169). Catalysed by 2-dehydropantoate 2-reductase: SIDU_11600.
(4) New starting compound: L-Aspartate => beta-Alanine. Reaction R00489. No gene is listed for this step.
(5) (R)-Pantoate + beta-Alanine => Pantothenate. ATP + (R)-Pantoate + beta-Alanine <=> AMP + Diphosphate + Pantothenate (R02473, EC 6.3.2.1). Catalysed by pantoate--beta-alanine ligase: SIDU_15770.

Reaction sequence 20 (genes listed for only part of it):
(1) Tetrahydrofolate => 5,10-Methylenetetrahydrofolate. 5,10-Methylenetetrahydrofolate + Glycine + H2O <=> Tetrahydrofolate + L-Serine (R00945, EC 2.1.2.1). Catalysed by glycine hydroxymethyltransferase: glyA (SIDU_04465).
(2) 5,10-Methylenetetrahydrofolate <=> 5,10-Methenyltetrahydrofolate. 5,10-Methylenetetrahydrofolate + NADP+ <=> 5,10-Methenyltetrahydrofolate + NADPH (R01220, EC 1.5.1.5). Catalysed by methylenetetrahydrofolate dehydrogenase (NADP+) / methenyltetrahydrofolate cyclohydrolase: SIDU_10370.
(3) 5,10-Methenyltetrahydrofolate <=> 10-Formyltetrahydrofolate. 5,10-Methenyltetrahydrofolate + H2O <=> 10-Formyltetrahydrofolate + H+ (R01655, EC 3.5.4.9). Catalysed by methylenetetrahydrofolate dehydrogenase (NADP+) / methenyltetrahydrofolate cyclohydrolase: SIDU_10370.
(4) 10-Formyltetrahydrofolate => Tetrahydrofolate. Reaction R00943. No gene is listed for this step.

Further reactions:
Demethylmenaquinol => Menaquinol. Demethylmenaquinol + S-Adenosyl-L-methionine <=> Menaquinol + S-Adenosyl-L-homocysteine (R09736, EC 2.1.1.163). Catalysed by demethylmenaquinone methyltransferase / 2-methoxy-6-polyprenyl-1,4-benzoquinol methylase: ubiE.
Coproporphyrin III => Fe-coproporphyrin III. Fe-coproporphyrin III + 2 H+ <=> Coproporphyrin III + Fe2+ (R11329, EC 4.99.1.9). Catalysed by protoporphyrin/coproporphyrin ferrochelatase: hemH.
D-Fructose 6-phosphate => D-Mannose 6-phosphate. D-Mannose 6-phosphate <=> D-Fructose 6-phosphate (R00772, EC 5.3.1.8). Catalysed by mannose-6-phosphate isomerase: SIDU_12435.
Glycine => 5-Aminolevulinate. Succinyl-CoA + Glycine <=> 5-Aminolevulinate + CoA + CO2 (R00830, EC 2.3.1.37). Catalysed by 5-aminolevulinate synthase: SIDU_05745.
Sirohydrochlorin => Siroheme. Siroheme + 2 H+ <=> Fe2+ + Sirohydrochlorin (R02864, EC 4.99.1.4). Catalysed by uroporphyrin-III C-methyltransferase / precorrin-2 dehydrogenase / sirohydrochlorin ferrochelatase: SIDU_00530.
6-(Hydroxymethyl)-7,8-dihydropterin => Dihydropteroate. 6-(Hydroxymethyl)-7,8-dihydropterin + 4-Aminobenzoate <=> Dihydropteroate + H2O (R03066, EC 2.5.1.15). Catalysed by dihydropteroate synthase: SIDU_01195.
6-Hydroxymethyl-7,8-dihydropterin diphosphate => Dihydropteroate. 6-Hydroxymethyl-7,8-dihydropterin diphosphate + 4-Aminobenzoate <=> Diphosphate + Dihydropteroate (R03067, EC 2.5.1.15). Catalysed by dihydropteroate synthase: SIDU_01195.
Dihydropteroate => Dihydrofolate. ATP + Dihydropteroate + L-Glutamate <=> ADP + Orthophosphate + Dihydrofolate (R02237, EC 6.3.2.12, 6.3.2.17). Catalysed by dihydrofolate synthase / folylpolyglutamate synthase: SIDU_04670.
Dihydrofolate <=> Tetrahydrofolate. Tetrahydrofolate + NAD+ <=> Dihydrofolate + NADH + H+ (R00936, EC 1.5.1.3). Catalysed by dihydrofolate reductase: SIDU_03925.
Dihydrofolate <=> Tetrahydrofolate. Tetrahydrofolate + NADP+ <=> Dihydrofolate + NADPH + H+ (R00939, EC 1.5.1.3). Catalysed by dihydrofolate reductase: SIDU_03925.
D-Glucose 1-phosphate => UDP-glucose. UTP + D-Glucose 1-phosphate <=> Diphosphate + UDP-glucose (R00289, EC 2.7.7.9). Catalysed by UTP--glucose-1-phosphate uridylyltransferase: SIDU_14085.
UDP-glucose => UDP-glucuronate. UDP-glucose + H2O + 2 NAD+ <=> UDP-glucuronate + 2 NADH + 2 H+ (R00286, EC 1.1.1.22). Catalysed by UDPglucose 6-dehydrogenase: SIDU_04275, SIDU_05260.
L-Gulonate => L-Gulono-1,4-lactone. L-Gulono-1,4-lactone + H2O <=> L-Gulonate (R02933, EC 3.1.1.17). Catalysed by gluconolactonase: SIDU_17630.
3-Aminopropanal => beta-Alanine. 3-Aminopropanal + NAD+ + H2O <=> beta-Alanine + NADH + H+ (R00904, EC 1.2.1.3). Catalysed by aldehyde dehydrogenase (NAD+): SIDU_13890.
8-Amino-7-(carboxyamino)nonanoate => Dethiobiotin. 8-Amino-7-(carboxyamino)nonanoate + ATP <=> Dethiobiotin + ADP + Orthophosphate (R12934, EC 6.3.3.3). Catalysed by dethiobiotin synthetase: SIDU_14750.
Chorismate => 4-Amino-4-deoxychorismate. Chorismate + L-Glutamine <=> 4-Amino-4-deoxychorismate + L-Glutamate (R01716, EC 2.6.1.85). Catalysed by para-aminobenzoate synthetase component I: SIDU_09755.
4-Amino-4-deoxychorismate => 4-Aminobenzoate. 4-Amino-4-deoxychorismate <=> 4-Aminobenzoate + Pyruvate (R05553, EC 4.1.3.38). Catalysed by 4-amino-4-deoxychorismate lyase: SIDU_09750.
Phylloquinone => Phylloquinol. Phylloquinone + NADH + H+ <=> Phylloquinol + NAD+ (R03816, EC 1.6.5.2). Catalysed by NAD(P)H dehydrogenase (quinone): SIDU_06810.
Heme => Heme O. Heme + H2O + trans,trans-Farnesyl diphosphate <=> Heme O + Diphosphate (R07411, EC 2.5.1.141). Catalysed by heme o synthase: SIDU_10415.
Heme O => Heme A. Heme O + H2O + 2 Acceptor <=> Heme A + 2 Reduced acceptor (R07412, EC 1.17.99.9). Catalysed by heme a synthase: SIDU_10680.
GTP => 7,8-Dihydroneopterin 3'-triphosphate. GTP + H2O <=> 7,8-Dihydroneopterin 3'-triphosphate + Formate (R00424, EC 3.5.4.16). Catalysed by GTP cyclohydrolase IA: SIDU_04980.
4-Methyl-5-(2-phosphooxyethyl)thiazole + 4-Amino-5-hydroxymethyl-2-methylpyrimidine diphosphate => Thiamin monophosphate. 4-Amino-5-hydroxymethyl-2-methylpyrimidine diphosphate + 4-Methyl-5-(2-phosphooxyethyl)thiazole <=> Diphosphate + Thiamin monophosphate (R03223, EC 2.5.1.3). Catalysed by thiamine-phosphate pyrophosphorylase: SIDU_07715, SIDU_15700.
Menaquinone => Menaquinol. Menaquinone + H+ + NADH <=> Menaquinol + NAD+ (R02964, EC 1.6.5.2). Catalysed by NAD(P)H dehydrogenase (quinone): SIDU_06810.
NAD+ => NADP+. ATP + NAD+ <=> ADP + NADP+ (R00104, EC 2.7.1.23). Catalysed by NAD+ kinase: ppnK (SIDU_07530).
Dihydrofolate <=> Folate. Dihydrofolate + NAD+ <=> Folate + NADH + H+ (R02235, EC 1.5.1.3). Catalysed by dihydrofolate reductase: SIDU_03925.
Folate => Tetrahydrofolate. Tetrahydrofolate + 2 NAD+ <=> Folate + 2 NADH + 2 H+ (R00937, EC 1.5.1.3). Catalysed by dihydrofolate reductase: SIDU_03925.
Tetrahydrofolate <=> THF-L-glutamate. ATP + Tetrahydrofolate + L-Glutamate <=> ADP + Orthophosphate + THF-L-glutamate (R00942, EC 6.3.2.17). Catalysed by dihydrofolate synthase / folylpolyglutamate synthase: SIDU_04670.
Folate => Tetrahydrofolate. Tetrahydrofolate + 2 NADP+ <=> Folate + 2 NADPH + 2 H+ (R00940, EC 1.5.1.3). Catalysed by dihydrofolate reductase: SIDU_03925.
Dihydrofolate <=> Folate. Dihydrofolate + NADP+ <=> Folate + NADPH + H+ (R02236, EC 1.5.1.3). Catalysed by dihydrofolate reductase: SIDU_03925.
UDP-glucuronate <=> UDP-D-galacturonate (R01385, EC 5.1.3.6). Catalysed by UDP-glucuronate 4-epimerase: SIDU_12855.
4-Amino-5-hydroxymethyl-2-methylpyrimidine => 4-Amino-2-methyl-5-(phosphooxymethyl)pyrimidine. ATP + 4-Amino-5-hydroxymethyl-2-methylpyrimidine <=> ADP + 4-Amino-2-methyl-5-(phosphooxymethyl)pyrimidine (R03471, EC 2.7.1.49). Catalysed by hydroxymethylpyrimidine/phosphomethylpyrimidine kinase: SIDU_01115.
Enzyme N6-(dihydrolipoyl)lysine <=> Enzyme N6-(lipoyl)lysine. Enzyme N6-(dihydrolipoyl)lysine + NAD+ <=> Enzyme N6-(lipoyl)lysine + NADH + H+ (R07618, EC 1.8.1.4). Catalysed by dihydrolipoyl dehydrogenase: SIDU_02865, SIDU_05045.
L-Methionine => S-Adenosyl-L-methionine. Orthophosphate + Diphosphate + S-Adenosyl-L-methionine <=> ATP + L-Methionine + H2O (R00177, EC 2.5.1.6). Catalysed by S-adenosylmethionine synthetase: SIDU_08210.
Nicotinate => Nicotinate D-ribonucleotide. Nicotinate D-ribonucleotide + Diphosphate + ADP + Orthophosphate <=> Nicotinate + 5-Phospho-alpha-D-ribose 1-diphosphate + ATP + H2O + H+ (R01724, EC 6.3.4.21). Catalysed by nicotinate phosphoribosyltransferase: SIDU_14980.
Cob(I)alamin => Cobamide coenzyme. ATP + Cob(I)alamin <=> Triphosphate + Cobamide coenzyme (R01492, EC 2.5.1.17). Catalysed by cob(I)alamin adenosyltransferase: SIDU_09855; cob(I)alamin adenosyltransferase: SIDU_11845.
3-(4-Hydroxyphenyl)pyruvate => Homogentisate. 3-(4-Hydroxyphenyl)pyruvate + Oxygen <=> Homogentisate + CO2 (R02521, EC 1.13.11.27). Catalysed by 4-hydroxyphenylpyruvate dioxygenase: SIDU_18125.
L-Cysteine => [Enzyme]-S-sulfanylcysteine. [Enzyme]-cysteine + L-Cysteine <=> [Enzyme]-S-sulfanylcysteine + L-Alanine (R07460, EC 2.8.1.7). Catalysed by cysteine desulfurase: SIDU_04485, SIDU_04490.
Reduced FMN => Dimethylbenzimidazole. Reduced FMN + Oxygen <=> Dimethylbenzimidazole + D-Erythrose 4-phosphate + H2O (R09083, EC 1.13.11.79). Catalysed by 5,6-dimethylbenzimidazole synthase: SIDU_11840.
7,8-Dihydrobiopterin => Tetrahydrobiopterin. Tetrahydrobiopterin + NADP+ <=> 7,8-Dihydrobiopterin + NADPH + H+ (R11765, EC 1.5.1.3). Catalysed by dihydrofolate reductase: SIDU_03925.
THF-polyglutamate <=> THF-polyglutamate. ATP + THF-polyglutamate(n) + L-Glutamate <=> ADP + Orthophosphate + THF-polyglutamate(n+1) (R04241, EC 6.3.2.17). Catalysed by dihydrofolate synthase / folylpolyglutamate synthase: SIDU_04670.

Other genes on the map:
SIDU_04405: 2-amino-4-hydroxy-6-hydroxymethyldihydropteridine pyrophosphokinase [K00950; EC 2.7.6.3]

This pathway is Biosynthesis of cofactors - Sphingobium indicum B90A.
KEGG pathway sinb01240

Modules complete in this genome:
Adenine ribonucleotide biosynthesis, IMP => ADP,ATP (M00049)
Pyrimidine ribonucleotide biosynthesis, UMP => UDP/UTP,CDP/CTP (M00052)
NAD biosynthesis, aspartate => quinolinate => NAD (M00115)
Glutathione biosynthesis, glutamate => glutathione (M00118)
Coenzyme A biosynthesis, pantothenate => CoA (M00120)
Cobalamin biosynthesis, cobyrinate a,c-diamide => cobalamin (M00122)
Biotin biosynthesis, pimeloyl-ACP/CoA => biotin (M00123)
Lipoic acid biosynthesis, plants and bacteria, octanoyl-ACP => dihydrolipoyl-E2/H (M00881)
Molybdenum cofactor biosynthesis, GTP => molybdenum cofactor (M00880)
Cobalamin biosynthesis, aerobic, uroporphyrinogen III => precorrin 2 => cobyrinate a,c-diamide (M00925)
